Dioxin degradation in Rhodopseudomonas palustris (strain BisB5)
Subsystem of Path2Models BMID000000140332, a genome-scale metabolic model of Rhodopseudomonas palustris (strain BisB5). It holds 8 reactions and 9 genes.
The model assigns no subsystems; reactions are grouped by the KEGG pathway of their KEGG reaction, so a group may be only a fragment of its pathway. Arrows are two-way because the pipeline did not curate directions.

1. biphenyl,NADH2:oxygen oxidoreductase (2,3-hydroxylating), EC 1.14.12.18
   H(+) + NADH(2-) + biphenyl + dioxygen <-> (1S,2R)-3-phenylcyclohexa-3,5-diene-1,2-diol + NAD(+)  (intracellular)
   Genes: RPD_1802

2. biphenyl,NADH:oxygen oxidoreductase (2,3-hydroxylating), EC 1.14.12.18
   H(+) + biphenyl + dioxygen + NADPH <-> (1S,2R)-3-phenylcyclohexa-3,5-diene-1,2-diol + NADP(+)  (intracellular)
   Genes: RPD_1802

3. R05262, EC 1.14.12.18
   H(+) + dioxygen + NADPH + 4-chlorobiphenyl <-> NADP(+) + (1S,2R)-3-(4-chlorophenyl)cyclohexa-3,5-diene-1,2-diol  (intracellular)
   Genes: RPD_1802

4. biphenyl,NADH:oxygen oxidoreductase (2,3-hydroxylating), EC 1.14.12.18
   H(+) + NADH(2-) + dioxygen + 4-chlorobiphenyl <-> (1S,2R)-3-(4-chlorophenyl)cyclohexa-3,5-diene-1,2-diol + NAD(+)  (intracellular)
   Genes: RPD_1802

5. salicylate,NADH:oxygen oxidoreductase (1-hydroxylating, decarboxylating), EC 1.14.13.1
   2 H(+) + NADH(2-) + salicylate + dioxygen <-> CO(2) + catechol + H2O + NAD(+)  (intracellular)
   Genes: RPD_3292 or MetaCyc_GHDC_3347_MONOMER

6. 4-Oxalocrotonate carboxy-lyase, EC 4.1.1.77
   H(+) + (3E)-2-oxohex-3-enedioate <-> CO(2) + 2-Hydroxy-2,4-pentadienoate  (intracellular)
   Genes: MetaCyc_GHDC_3649_MONOMER

7. acetaldehyde:NAD+ oxidoreductase (CoA-acetylating), EC 1.2.1.10
   H(+) + NADH(2-) + acetyl-CoA(4-) <-> CoA + acetaldehyde + NAD(+)  (intracellular)
   Genes: MetaCyc_GHDC_1528_MONOMER or MetaCyc_GHDC_1860_MONOMER or MetaCyc_GHDC_2246_MONOMER

8. R03966, EC 5.3.2.-, 5.3.2.6
   (3E)-2-oxohex-3-enedioate <-> (3E)-2-oxohex-3-enedioate  (intracellular)
   Genes: RPD_1290 or MetaCyc_GHDC_1313_MONOMER

Genes: RPD_1290, MetaCyc_GHDC_1313_MONOMER, RPD_1802, RPD_3292, MetaCyc_GHDC_3347_MONOMER, MetaCyc_GHDC_3649_MONOMER, MetaCyc_GHDC_1528_MONOMER, MetaCyc_GHDC_1860_MONOMER, MetaCyc_GHDC_2246_MONOMER